One subsystem of KBase model GCF_000014825.1, a genome-scale metabolic model of Rhodopseudomonas palustris BisA53: 7 reactions and 4 genes.
The model file names no subsystems; reactions are grouped by the subsystem or pathway that their identifiers have in BiGG, VMH, KEGG or MetaCyc, so a group may be only a fragment of its pathway.

reaction | equation | compartment | EC | gene rule | PMID
Undecaprenyl-diphosphate phosphohydrolase | H2O + Bactoprenyl diphosphate -> Phosphate + 2 H+ + Undecaprenylphosphate | cytosol | 3.6.1.27 | RPE_RS02530 | -
UDPMurAc(oyl-L-Ala-D-gamma-Glu-L-Lys-D-Ala-D-Ala):undecaprenyl-phosphate phospho-N-acetylmuramoyl-pentapeptide-transferase | Undecaprenylphosphate + UDPMurAc(oyl-L-Ala-D-gamma-Glu-L-Lys-D-Ala-D-Ala) <-> UMP + MurAc(oyl-L-Ala-D-gamma-Glu-L-Lys-D-Ala-D-Ala)-diphospho- undecaprenol | cytosol | 2.7.8.13 | RPE_RS10560 | -
UDP-N-acetylmuramoyl-L-alanyl-gamma-D-glutamyl-meso-2,6-diaminopimeloyl-D-alanyl-D-alanine:undecaprenyl-phosphate phospho-N-acetylmuramoyl-pentapeptide-transferase | Undecaprenylphosphate + UDP-N-acetylmuramoyl-L-alanyl-D-glutamyl-6-carboxy-L-lysyl-D-alanyl- D-alanine <-> UMP + Undecaprenyl-diphospho-N-acetylmuramoyl-L-alanyl-D-glutamyl-meso-2-6-diaminopimeloyl-D-alanyl-D-alanine | cytosol | 2.7.8.13 | RPE_RS10560 | -
UDP-N-acetyl-D-glucosamine:undecaprenyl-diphospho-N-acetylmuramoyl-L-alanyl-gamma-D-glutamyl-meso-2,6-diaminopimeloyl-D-alanyl-D-alanine 4-beta-N-acetylglucosaminlytransferase | UDP-N-acetylglucosamine + Undecaprenyl-diphospho-N-acetylmuramoyl-L-alanyl-D-glutamyl-meso-2-6-diaminopimeloyl-D-alanyl-D-alanine <-> UDP + Undecaprenyl-diphospho-N-acetylmuramoyl--N-acetylglucosamine-L-ala-D-glu-meso-2-6-diaminopimeloyl-D-ala-D-ala | cytosol | 2.4.1.227 | RPE_RS10575 | -
Undecaprenyl-diphospho-N-acetylmuramoyl-(N-acetylglucosamine)- | ATP + NH3 + Undecaprenyl-diphospho-N-acetylmuramoyl--N-acetylglucosamine-L-ala-D-glu-meso-2-6-diaminopimeloyl-D-ala-D-ala -> ADP + Phosphate + H+ + Undecaprenyl-diphospho-N-acetylmuramoyl-(N-acetylglucosamine)-L-alanyl-D-glutaminyl-meso-2,6-diaminopimeloyl-D-alanyl-D-alanine | cytosol | 6.3.1.2 | RPE_RS12560 | -
UDP-N-acetyl-D-glucosamine:N-acetyl-alpha-D-muramyl(oyl-L-Ala-gamma-D-Glu-L-Lys-D-Ala-D-Ala)-diphosphoundecaprenol 4-beta-N-acetylglucosaminlytransferase | UDP-N-acetylglucosamine + MurAc(oyl-L-Ala-D-gamma-Glu-L-Lys-D-Ala-D-Ala)-diphospho- undecaprenol <-> UDP + Undecaprenyl-diphospho-N-acetylmuramoyl-(N-acetylglucosamine)-L-alanyl-gamma-D-glutamyl-L-lysyl-D-alanyl-D-alanine | cytosol | 2.4.1.227 | RPE_RS10575 | -
Undecaprenyl-diphospho-N-acetylmuramoyl-(N-acetylglucosamine)-L-alanyl-gamma-D-glutamyl-L-lysyl-D-alanyl-D-alanine:ammonia ligase (ADP-forming) | ATP + NH3 + Undecaprenyl-diphospho-N-acetylmuramoyl-(N-acetylglucosamine)-L-alanyl-gamma-D-glutamyl-L-lysyl-D-alanyl-D-alanine -> ADP + Phosphate + H+ + Undecaprenyl-diphospho-N-acetylmuramoyl-(N-acetylglucosamine)-L-alanyl-D-isoglutaminyl-L-lysyl-D-alanyl-D-alanine | cytosol | 6.3.5.- | RPE_RS12560 | -

Genes: RPE_RS10575, RPE_RS10560, RPE_RS12560, RPE_RS02530

Subsystem: Peptidoglycan biosynthesis